Model Exported from COBRA Toolbox (hongzhonglu/yeast_GEM_multi_omics_analysis): Transport [c, p]
Organism: Saccharomyces cerevisiae S288C
29 reactions and 3 genes.

- ADP (s_0399) + ATP (s_0434) + H+ (s_0801) -> ADP (s_0394) + ATP (s_0439) + H+ (s_0794) in the cytoplasm. ADP/ATP transporter, encoded by ANT1.
- AMP (s_0426) + ATP (s_0434) + H+ (s_0801) -> AMP (s_0423) + ATP (s_0439) + H+ (s_0794) in the cytoplasm. AMP/ATP transporter, encoded by ANT1.
- 4-hydroxy-2-oxoglutarate (s_0282) <-> 4-hydroxy-2-oxoglutarate (s_0284) in the cytoplasm. 4-hydroxy-2-oxoglutarate transport, no gene assigned.
- O-acetylcarnitine (s_1237) -> O-acetylcarnitine (s_1235) in the cytoplasm. acetylcarnitine transport, no gene assigned.
- 2-oxoglutarate (s_0180) <-> 2-oxoglutarate (s_0184) in the cytoplasm. AKG transporter, peroxisome, no gene assigned.
- L-aspartate (s_0973) + L-glutamate (s_0995) <-> L-aspartate (s_0976) + L-glutamate (s_0991) in the cytoplasm. aspartate-glutamate transporter, no gene assigned.
- (R)-carnitine (s_0021) -> (R)-carnitine (s_0024) in the cytoplasm. carnitine transport, no gene assigned.
- (R)-carnitine (s_0021) + O-acetylcarnitine (s_1237) -> (R)-carnitine (s_0024) + O-acetylcarnitine (s_1235) in the cytoplasm. carnitine-acetylcarnitine carrier, no gene assigned.
- CO2 (s_0456) <-> CO2 (s_0462) in the cytoplasm. CO2 transport, no gene assigned.
- CoA (s_0534) <-> CoA (s_0529) in the cytoplasm. coenzyme A transport, no gene assigned.
- diphosphate (s_0633) <-> diphosphate (s_0638) in the cytoplasm. diphosphate transport, no gene assigned.
- palmitate (s_1286) <-> palmitate (s_1291) in the cytoplasm. fatty acid transport, encoded by PXA2 and PXA1.
- octanoate (s_1248) <-> octanoate (s_1253) in the cytoplasm. fatty acid transport, no gene assigned.
- glyoxylate (s_0779) <-> glyoxylate (s_0781) in the cytoplasm. glyoxylate transport, no gene assigned.
- H+ (s_0794) <-> H+ (s_0801) in the cytoplasm. H+ diffusion, no gene assigned.
- erythro-4-hydroxy-L-glutamic acid (s_0677) <-> erythro-4-hydroxy-L-glutamic acid (s_0679) in the cytoplasm. L-erythro-4-hydroxyglutamate transport, no gene assigned.
- NMN (s_1224) <-> NMN (s_1228) in the cytoplasm. NMN transport, no gene assigned.
- oxygen (s_1275) <-> oxygen (s_1279) in the cytoplasm. O2 transport, no gene assigned.
- TRX1 disulphide (s_1620) <-> TRX1 disulphide (s_1623) in the cytoplasm. oxidized thioredoxin transport, no gene assigned.
- TRX1 (s_1616) <-> TRX1 (s_1619) in the cytoplasm. reduced thioredoxin transport, no gene assigned.
- L-tyrosine (s_1051) <-> L-tyrosine (s_1054) in the cytoplasm. tyrosine transport, no gene assigned.
- H2O (s_0803) <-> H2O (s_0809) in the cytoplasm. water diffusion, no gene assigned.
- butyrate (s_2828) <-> butyrate (s_2882) in the cytoplasm. butyrate (n-C4:0) transport, cytoplasm-peroxisome, no gene assigned.
- hexanoate (s_2829) <-> hexanoate (s_2883) in the cytoplasm. hexanoate (n-C6:0) transport, cytoplasm-peroxisome, no gene assigned.
- 3-(4-hydroxyphenyl)pyruvate (s_0204) + H+ (s_0794) <-> 3-(4-hydroxyphenyl)pyruvate (s_0206) + H+ (s_0801) in the cytoplasm. 3-(4-hydroxyphenyl)pyruvate transport, no gene assigned.
- propionate (s_4251) <-> propionate (s_4250) in the cytoplasm. propionate transport, cytosol, no gene assigned. added for FA ester pathways (PR #190)
- citrate (s_0522) + isocitrate (s_0942) <-> citrate (s_0525) + isocitrate (s_0940) in the cytoplasm. citrate/isocitrate antiport, no gene assigned.
- (S)-malate (s_0066) + citrate (s_0525) <-> (S)-malate (s_0069) + citrate (s_0522) in the cytoplasm. citrate/malate antiport, no gene assigned.
- (S)-malate (s_0069) + oxaloacetate (s_1271) <-> (S)-malate (s_0066) + oxaloacetate (s_1274) in the cytoplasm. malate/oxaloacetate shuttle, no gene assigned.